One subsystem of AGORA2 Streptococcus parauberis NCFD 2020, a genome-scale metabolic model of Streptococcus parauberis NCFD 2020, version 2.01: 104 reactions and 7 genes.

reaction | equation | compartment | EC | gene rule | PMID
3-oxoacyl-[acyl-carrier-protein] synthase (n-C10:0) | H+ + Malonyl-[acyl-carrier protein] + Octanoyl-ACP (n-C8:0ACP) -> 3-Oxodecanoyl-[acyl-carrier protein] + acyl carrier protein + CO2 | cytosol | 2.3.1.41 | fabF and SPB_RS05975 | -
3-oxoacyl-[acyl-carrier-protein] reductase (n-C10:0) | 3-Oxodecanoyl-[acyl-carrier protein] + H+ + NADPH <-> (R)-3-Hydroxydecanoyl-[acyl-carrier protein] + NADP+ | cytosol | 1.1.1.100 | fabG | -
10-methyl-undecanoyl-ACPmalonyl-[acyl-carrier-protein] C-acyltransferase (decarboxylating) | 10-methyl-undecanoyl-ACP + H+ + Malonyl-[acyl-carrier protein] -> 12-methyl-3-oxo-tridecanoyl-ACP + acyl carrier protein + CO2 | cytosol | 2.3.1.41 | SPB_RS05975 and fabF | -
12-methyl-3-oxo-tridecanoyl-ACPNADP+ oxidoreductase | 12-methyl-3-oxo-tridecanoyl-ACP + H+ + NADPH <-> 12-methyl-3-hydroxy-tridecanoyl-ACP + NADP+ | cytosol | 1.1.1.100 | fabG | -
3-oxoacyl-[acyl-carrier-protein] synthase (n-C12:0) | Decanoyl-ACP (n-C10:0ACP) + H+ + Malonyl-[acyl-carrier protein] -> 3-Oxododecanoyl-[acyl-carrier protein] + acyl carrier protein + CO2 | cytosol | 2.3.1.41 | SPB_RS05975 and fabF | -
3-oxoacyl-[acyl-carrier-protein] reductase (n-C12:0) | 3-Oxododecanoyl-[acyl-carrier protein] + H+ + NADPH <-> (R)-3-Hydroxydodecanoyl-[acyl-carrier protein] + NADP+ | cytosol | 1.1.1.100 | fabG | -
12-methyl-tridecanoyl-ACPmalonyl-[acyl-carrier-protein] C-acyltransferase (decarboxylating) | 12-methyl-tridecanoyl-ACP + H+ + Malonyl-[acyl-carrier protein] -> 14-methyl-3-oxo-pentadecanoyl-ACP + acyl carrier protein + CO2 | cytosol | 2.3.1.41 | SPB_RS05975 and fabF | -
14-methyl-3-oxo-pentadecanoyl-ACPNADP+ oxidoreductase | 14-methyl-3-oxo-pentadecanoyl-ACP + H+ + NADPH <-> 14-methyl-3-hydroxy-pentadecanoyl-ACP + NADP+ | cytosol | 1.1.1.100 | fabG | -
3-oxoacyl-[acyl-carrier-protein] synthase (n-C14:0) | Dodecanoyl-ACP (n-C12:0ACP) + H+ + Malonyl-[acyl-carrier protein] -> 3-Oxotetradecanoyl-[acyl-carrier protein] + acyl carrier protein + CO2 | cytosol | 2.3.1.41 | SPB_RS05975 and fabF | -
3-oxoacyl-[acyl-carrier-protein] reductase (n-C14:0) | 3-Oxotetradecanoyl-[acyl-carrier protein] + H+ + NADPH <-> (R)-3-Hydroxytetradecanoyl-[acyl-carrier protein] + NADP+ | cytosol | 1.1.1.100 | fabG | -
3-oxoacyl-[acyl-carrier-protein] synthase (n-C16:0) | H+ + Malonyl-[acyl-carrier protein] + Myristoyl-ACP (n-C14:0ACP) -> 3-Oxohexadecanoyl-[acyl-carrier protein] + acyl carrier protein + CO2 | cytosol | 2.3.1.41 | SPB_RS05975 and fabF | -
3-oxoacyl-[acyl-carrier-protein] reductase (n-C16:0) | 3-Oxohexadecanoyl-[acyl-carrier protein] + H+ + NADPH <-> R-3-hydroxypalmitoyl-[acyl-carrier protein] + NADP+ | cytosol | 1.1.1.100 | fabG | -
3-oxoacyl-[acyl-carrier-protein] synthase (n-C18:0) | H+ + Malonyl-[acyl-carrier protein] + Palmitoyl-ACP (n-C16:0ACP) -> 3-Oxooctadecanoyl-[acyl-carrier protein] + acyl carrier protein + CO2 | cytosol | 2.3.1.41 | fabF and SPB_RS05975 | -
3-oxoacyl-[acyl-carrier-protein] reductase (n-C18:0) | 3-Oxooctadecanoyl-[acyl-carrier protein] + H+ + NADPH <-> (R)-3-Hydroxyoctadecanoyl-[acyl-carrier protein] + NADP+ | cytosol | 1.1.1.100 | fabG | -
2-methylpropionyl-ACPmalonyl-[acyl-carrier-protein] C-acyltransferase (decarboxylating) | 2-methylpropionyl-ACP,isobutyryl-ACP + H+ + Malonyl-[acyl-carrier protein] -> 4-methyl-3-oxo-pentanoyl-ACP + acyl carrier protein + CO2 | cytosol | 2.3.1.41 | fabF and SPB_RS05975 | -
4-methyl-3-oxo-pentanoyl-ACPNADP+ oxidoreductase | 4-methyl-3-oxo-pentanoyl-ACP + H+ + NADPH <-> 4-methyl-3-hydroxy-pentanoyl-ACP + NADP+ | cytosol | 1.1.1.100 | fabG | -
3-methylbutanoyl-ACPmalonyl-[acyl-carrier-protein] C-acyltransferase (decarboxylating) | 3-methylbutanoyl-ACP,isovaleryl-ACP + H+ + Malonyl-[acyl-carrier protein] -> 5-methyl-3-oxo-hexanoyl-ACP + acyl carrier protein + CO2 | cytosol | 2.3.1.41 | fabF and SPB_RS05975 | -
5-methyl-3-oxo-hexanoyl-ACPNADP+ oxidoreductase | 5-methyl-3-oxo-hexanoyl-ACP + H+ + NADPH <-> 5-methyl-3-hydroxy-hexanoyl-ACP + NADP+ | cytosol | 1.1.1.100 | fabG | -
5-methyl-3-hydroxy-hexanoyl-ACP hydro-lyase | 5-methyl-3-hydroxy-hexanoyl-ACP -> 5-methyl-trans-hex-2-enoyl-ACP + H2O | cytosol | 4.2.1.59 | - | -
5mthex2eACP[c][e]:nad[c]P+ oxidoreductase (A-specific) | 5-methyl-trans-hex-2-enoyl-ACP + H+ + NADPH -> 5-methyl-hexanoyl-ACP + NADP+ | cytosol | 1.3.1.10 | - | -
5-methyl-hexanoyl-ACPmalonyl-[acyl-carrier-protein] C-acyltransferase (decarboxylating) | 5-methyl-hexanoyl-ACP + H+ + Malonyl-[acyl-carrier protein] -> 7-methyl-3-oxo-octanoyl-ACP + acyl carrier protein + CO2 | cytosol | 2.3.1.41 | fabF and SPB_RS05975 | -
7-methyl-3-oxo-octanoyl-ACPNADP+ oxidoreductase | 7-methyl-3-oxo-octanoyl-ACP + H+ + NADPH <-> 7-methyl-3-hydroxy-octanoyl-ACP + NADP+ | cytosol | 1.1.1.100 | fabG | -
7-methyl-3-hydroxy-octanoyl-ACP hydro-lyase | 7-methyl-3-hydroxy-octanoyl-ACP -> 7-methyl-trans-oct-2-enoyl-ACP + H2O | cytosol | 4.2.1.59 | - | -
7mtoct2eACP[c][e]:nad[c]P+ oxidoreductase (A-specific) | 7-methyl-trans-oct-2-enoyl-ACP + H+ + NADPH -> 7-methyl-octanoyl-ACP + NADP+ | cytosol | 1.3.1.10 | - | -
7-methyl-octanoyl-ACPmalonyl-[acyl-carrier-protein] C-acyltransferase (decarboxylating) | 7-methyl-octanoyl-ACP + H+ + Malonyl-[acyl-carrier protein] -> 9-methyl-3-oxo-decanoyl-ACP + acyl carrier protein + CO2 | cytosol | 2.3.1.41 | SPB_RS05975 and fabF | -
9-methyl-3-oxo-decanoyl-ACPNADP+ oxidoreductase | 9-methyl-3-oxo-decanoyl-ACP + H+ + NADPH <-> 9-methyl-3-hydroxy-decanoyl-ACP + NADP+ | cytosol | 1.1.1.100 | fabG | -
9-methyl-3-hydroxy-decanoyl-ACP hydro-lyase | 9-methyl-3-hydroxy-decanoyl-ACP -> 9-methyl-trans-dec-2-enoyl-ACP + H2O | cytosol | 4.2.1.59 | - | -
9mtdec2eACP[c][e]:nad[c]P+ oxidoreductase (A-specific | 9-methyl-trans-dec-2-enoyl-ACP + H+ + NADPH -> 9-methyl-decanoyl-ACP + NADP+ | cytosol | 1.3.1.10 | - | -
9-methyl-decanoyl-ACPmalonyl-[acyl-carrier-protein] C-acyltransferase (decarboxylating) | 9-methyl-decanoyl-ACP + H+ + Malonyl-[acyl-carrier protein] -> 11-methyl-3-oxo-dodecanoyl-ACP + acyl carrier protein + CO2 | cytosol | 2.3.1.41 | SPB_RS05975 and fabF | -
11-methyl-3-oxo-dodecanoyl-ACPNADP+ oxidoreductase | 11-methyl-3-oxo-dodecanoyl-ACP + H+ + NADPH <-> 11-methyl-3-hydroxy-dodecanoyl-ACP + NADP+ | cytosol | 1.1.1.100 | fabG | -
11-methyl-3-hydroxy-dodecanoyl-ACP hydro-lyase | 11-methyl-3-hydroxy-dodecanoyl-ACP -> 11-methyl-trans-dodec-2-enoyl-ACP + H2O | cytosol | 4.2.1.59 | - | -
11-methyl-trans-dodec-2-enoyl-ACPNAD+ oxidoreductase (A-specific) | 11-methyl-trans-dodec-2-enoyl-ACP + H+ + NADH -> 11-methyl-dodecanoyl-ACP + NAD+ | cytosol | 1.3.1.9 | - | -
11-methyl-dodecanoyl-ACPmalonyl-[acyl-carrier-protein] C-acyltransferase (decarboxylating) | 11-methyl-dodecanoyl-ACP + H+ + Malonyl-[acyl-carrier protein] -> 13-methyl-3-oxo-tetra-decanoyl-ACP + acyl carrier protein + CO2 | cytosol | 2.3.1.41 | fabF and SPB_RS05975 | -
13-methyl-3-oxo-tetra-decanoyl-ACPNADP+ oxidoreductase | 13-methyl-3-oxo-tetra-decanoyl-ACP + H+ + NADPH <-> 13-methyl-3-hydroxy-tetra-decanoyl-ACP + NADP+ | cytosol | 1.1.1.100 | fabG | -
13-methyl-3-hydroxy-tetra-decanoyl-ACP hydro-lyase | 13-methyl-3-hydroxy-tetra-decanoyl-ACP -> 13-methyl-trans-tetra-dec-2-enoyl-ACP + H2O | cytosol | 4.2.1.59 | - | -
13-methyl-trans-tetra-dec-2-enoyl-ACPNAD+ oxidoreductase (A-specific) | 13-methyl-trans-tetra-dec-2-enoyl-ACP + H+ + NADH -> 13-methyl-tetra-decanoyl-ACP + NAD+ | cytosol | 1.3.1.9 | - | -
13-methyl-tetra-decanoyl-ACPmalonyl-[acyl-carrier-protein] C-acyltransferase (decarboxylating) | 13-methyl-tetra-decanoyl-ACP + H+ + Malonyl-[acyl-carrier protein] -> 15-methyl-3-oxo-hexa-decanoyl-ACP + acyl carrier protein + CO2 | cytosol | 2.3.1.41 | fabF and SPB_RS05975 | -
15-methyl-3-oxo-hexa-decanoyl-ACPNADP+ oxidoreductase | 15-methyl-3-oxo-hexa-decanoyl-ACP + H+ + NADPH <-> 15-methyl-3-hydroxy-hexa-decanoyl-ACP + NADP+ | cytosol | 1.1.1.100 | fabG | -
15-methyl-3-hydroxy-hexa-decanoyl-ACP hydro-lyase | 15-methyl-3-hydroxy-hexa-decanoyl-ACP -> 15-methyl-trans-hexa-dec-2-enoyl-ACP + H2O | cytosol | 4.2.1.59 | - | -
15-methyl-trans-hexa-dec-2-enoyl-ACPNAD+ oxidoreductase (A-specific) | 15-methyl-trans-hexa-dec-2-enoyl-ACP + H+ + NADH -> 15-methyl-hexa-decanoyl-ACP + NAD+ | cytosol | 1.3.1.9 | - | -
4-methyl-3-oxo-hexanoyl-ACPmalonyl-[acyl-carrier-protein] C-acyltransferase (decarboxylating) | 2-methylbutanoyl-ACP,2-methylbutyryl-ACP + H+ + Malonyl-[acyl-carrier protein] -> 4-methyl-3-oxo-hexanoyl-ACP + acyl carrier protein + CO2 | cytosol | 2.3.1.41 | SPB_RS05975 and fabF | -
4-methyl-3-oxo-hexanoyl-ACPNADP+ oxidoreductase | 4-methyl-3-oxo-hexanoyl-ACP + H+ + NADPH <-> 4-methyl-3-hydroxy-hexanoyl-ACP + NADP+ | cytosol | 1.1.1.100 | fabG | -
4-methyl-3-hydroxy-hexanoyl-ACP hydro-lyase | 4-methyl-3-hydroxy-hexanoyl-ACP -> 4-methyl-trans-hex-2-enoyl-ACP + H2O | cytosol | 4.2.1.59 | - | -
4mthex2eACP[c][e]:nad[c]P+ oxidoreductase (A-specific) | 4-methyl-trans-hex-2-enoyl-ACP + H+ + NADPH -> 4-methyl-hexanoyl-ACP + NADP+ | cytosol | 1.3.1.10 | - | -
4-methyl-hexanoyl-ACPmalonyl-[acyl-carrier-protein] C-acyltransferase (decarboxylating) | 4-methyl-hexanoyl-ACP + H+ + Malonyl-[acyl-carrier protein] -> 6-methyl-3-oxo-octanoyl-ACP + acyl carrier protein + CO2 | cytosol | 2.3.1.41 | fabF and SPB_RS05975 | -
6-methyl-3-oxo-octanoyl-ACPNADP+ oxidoreductase | 6-methyl-3-oxo-octanoyl-ACP + H+ + NADPH <-> 6-methyl-3-hydroxy-octanoyl-ACP + NADP+ | cytosol | 1.1.1.100 | fabG | -
6-methyl-3-hydroxy-octanoyl-ACP hydro-lyase | 6-methyl-3-hydroxy-octanoyl-ACP -> 6-methyl-trans-oct-2-enoyl-ACP + H2O | cytosol | 4.2.1.59 | - | -
6mtoct2eACP[c][e]:nad[c]P+ oxidoreductase (A-specific) | 6-methyl-trans-oct-2-enoyl-ACP + H+ + NADPH -> 6-methyl-octanoyl-ACP + NADP+ | cytosol | 1.3.1.10 | - | -
6-methyl-octanoyl-ACPmalonyl-[acyl-carrier-protein] C-acyltransferase (decarboxylating) | 6-methyl-octanoyl-ACP + H+ + Malonyl-[acyl-carrier protein] -> 8-methyl-3-oxo-decanoyl-ACP + acyl carrier protein + CO2 | cytosol | 2.3.1.41 | fabF and SPB_RS05975 | -
8-methyl-3-oxo-decanoyl-ACPNADP+ oxidoreductase | 8-methyl-3-oxo-decanoyl-ACP + H+ + NADPH <-> 8-methyl-3-hydroxy-decanoyl-ACP + NADP+ | cytosol | 1.1.1.100 | fabG | -
8-methyl-3-hydroxy-decanoyl-ACP hydro-lyase | 8-methyl-3-hydroxy-decanoyl-ACP -> 8-methyl-trans-dec-2-enoyl-ACP + H2O | cytosol | 4.2.1.59 | - | -
8mtdec2eACP[c][e]:nad[c]P+ oxidoreductase (A-specific) | 8-methyl-trans-dec-2-enoyl-ACP + H+ + NADPH -> 8-methyl-decanoyl-ACP + NADP+ | cytosol | 1.3.1.10 | - | -
8-methyl-decanoyl-ACPmalonyl-[acyl-carrier-protein] C-acyltransferase (decarboxylating) | 8-methyl-decanoyl-ACP + H+ + Malonyl-[acyl-carrier protein] -> 10-methyl-3-oxo-dodecanoyl-ACP + acyl carrier protein + CO2 | cytosol | 2.3.1.41 | SPB_RS05975 and fabF | -
10-methyl-3-oxo-dodecanoyl-ACPNADP+ oxidoreductase | 10-methyl-3-oxo-dodecanoyl-ACP + H+ + NADPH <-> 10-methyl-3-hydroxy-dodecanoyl-ACP + NADP+ | cytosol | 1.1.1.100 | fabG | -
10-methyl-3-hydroxy-dodecanoyl-ACP hydro-lyase | 10-methyl-3-hydroxy-dodecanoyl-ACP -> 10-methyl-trans-dodec-2-enoyl-ACP + H2O | cytosol | 4.2.1.59 | - | -
10mtddec2eACP[c][e]:nad[c]P+ oxidoreductase (A-specific) | 10-methyl-trans-dodec-2-enoyl-ACP + H+ + NADPH -> 10-methyl-dodecanoyl-ACP + NADP+ | cytosol | 1.3.1.10 | - | -
10-methyl-dodecanoyl-ACPmalonyl-[acyl-carrier-protein] C-acyltransferase (decarboxylating) | 10-methyl-dodecanoyl-ACP + H+ + Malonyl-[acyl-carrier protein] -> 12-methyl-3-oxo-tetra-decanoyl-ACP + acyl carrier protein + CO2 | cytosol | 2.3.1.41 | SPB_RS05975 and fabF | -
12-methyl-3-oxo-tetra-decanoyl-ACPNADP+ oxidoreductase | 12-methyl-3-oxo-tetra-decanoyl-ACP + H+ + NADPH <-> 12-methyl-3-hydroxy-tetra-decanoyl-ACP + NADP+ | cytosol | 1.1.1.100 | fabG | -
12-methyl-3-hydroxy-tetra-decanoyl-ACP hydro-lyase | 12-methyl-3-hydroxy-tetra-decanoyl-ACP -> 12-methyl-trans-tetra-dec-2-enoyl-ACP + H2O | cytosol | 4.2.1.59 | - | -
12-methyl-trans-tetra-dec-2-enoyl-ACPNAD+ oxidoreductase (A-specific) | 12-methyl-trans-tetra-dec-2-enoyl-ACP + H+ + NADH -> 12-methyl-tetra-decanoyl-ACP + NAD+ | cytosol | 1.3.1.9 | - | -
12-methyl-tetra-decanoyl-ACPmalonyl-[acyl-carrier-protein] C-acyltransferase (decarboxylating) | 12-methyl-tetra-decanoyl-ACP + H+ + Malonyl-[acyl-carrier protein] -> 14-methyl-3-oxo-hexa-decanoyl-ACP + acyl carrier protein + CO2 | cytosol | 2.3.1.41 | fabF and SPB_RS05975 | -
14-methyl-3-oxo-hexa-decanoyl-ACPNADP+ oxidoreductase | 14-methyl-3-oxo-hexa-decanoyl-ACP + H+ + NADPH <-> 14-methyl-3-hydroxy-hexa-decanoyl-ACP + NADP+ | cytosol | 1.1.1.100 | fabG | -
14-methyl-3-hydroxy-hexa-decanoyl-ACP hydro-lyase | 14-methyl-3-hydroxy-hexa-decanoyl-ACP -> 14-methyl-trans-hexa-dec-2-enoyl-ACP + H2O | cytosol | 4.2.1.59 | - | -
14mtpalm2eACP[c][e]:nad[c]P+ oxidoreductase (A-specific) | 14-methyl-trans-hexa-dec-2-enoyl-ACP + H+ + NADPH -> 14-methyl-hexa-decanoyl-ACP + NADP+ | cytosol | 1.3.1.10 | - | -
4-methyl-pentanoyl-ACPmalonyl-[acyl-carrier-protein] C-acyltransferase (decarboxylating) | 4-methyl-pentanoyl-ACP + H+ + Malonyl-[acyl-carrier protein] -> 6-methyl-3-oxo-heptanoyl-ACP + acyl carrier protein + CO2 | cytosol | 2.3.1.41 | fabF and SPB_RS05975 | -
6-methyl-3-oxo-heptanoyl-ACPNADP+ oxidoreductase | 6-methyl-3-oxo-heptanoyl-ACP + H+ + NADPH <-> 6-methyl-3-hydroxy-heptanoyl-ACP + NADP+ | cytosol | 1.1.1.100 | fabG | -
3-oxoacyl-[acyl-carrier-protein] synthase (n-C6:0) | Butyryl-ACP (n-C4:0ACP) + H+ + Malonyl-[acyl-carrier protein] -> 3-Oxohexanoyl-[acyl-carrier protein] + acyl carrier protein + CO2 | cytosol | 2.3.1.41 | SPB_RS05975 and fabF | -
3-oxoacyl-[acyl-carrier-protein] reductase (n-C6:0) | 3-Oxohexanoyl-[acyl-carrier protein] + H+ + NADPH <-> (R)-3-Hydroxyhexanoyl-[acyl-carrier protein] + NADP+ | cytosol | 1.1.1.100 | fabG | -
6-methyl-heptanoyl-ACPmalonyl-[acyl-carrier-protein] C-acyltransferase (decarboxylating) | 6-methyl-heptanoyl-ACP + H+ + Malonyl-[acyl-carrier protein] -> 8-methyl-3-oxo-nonanoyl-ACP + acyl carrier protein + CO2 | cytosol | 2.3.1.41 | SPB_RS05975 and fabF | -
8-methyl-3-oxo-nonanoyl-ACPNADP+ oxidoreductase | 8-methyl-3-oxo-nonanoyl-ACP + H+ + NADPH <-> 8-methyl-3-hydroxy-nonanoyl-ACP + NADP+ | cytosol | 1.1.1.100 | fabG | -
3-oxoacyl-[acyl-carrier-protein] synthase (n-C8:0) | H+ + Hexanoyl-ACP (n-C6:0ACP) + Malonyl-[acyl-carrier protein] -> 3-Oxooctanoyl-[acyl-carrier protein] + acyl carrier protein + CO2 | cytosol | 2.3.1.41 | fabF and SPB_RS05975 | -
3-oxoacyl-[acyl-carrier-protein] reductase (n-C8:0) | 3-Oxooctanoyl-[acyl-carrier protein] + H+ + NADPH <-> (R)-3-Hydroxyoctanoyl-[acyl-carrier protein] + NADP+ | cytosol | 1.1.1.100 | fabG | -
8-methyl-nonanoyl-ACPmalonyl-[acyl-carrier-protein] C-acyltransferase (decarboxylating) | 8-methyl-nonanoyl-ACP + H+ + Malonyl-[acyl-carrier protein] -> 10-methyl-3-oxo-undecanoyl-ACP + acyl carrier protein + CO2 | cytosol | 2.3.1.41 | fabF and SPB_RS05975 | -
10-methyl-3-oxo-undecanoyl-ACPNADP+ oxidoreductase | 10-methyl-3-oxo-undecanoyl-ACP + H+ + NADPH <-> 10-methyl-3-hydroxy-undecanoyl-ACP + NADP+ | cytosol | 1.1.1.100 | fabG | -
3-hydroxyacyl-CoA dehydratase (3-hydroxyisobutyryl-CoA) | 2-Methylprop-2-enoyl-CoA + H2O -> (S)-3-Hydroxyisobutyryl-CoA | cytosol | 4.2.1.17 | fabM | -
2-Methylprop-2-enoyl-CoA (2-Methylbut-2-enoyl-CoA) | 2-methylcrotonoyl-CoA(4-) + H2O <-> (2S,3S)-3-hydroxy-2-methylbutanoyl-CoA(4-) | cytosol | 4.2.1.17 | fabM | -
3-hydroxyacyl-CoA dehydrogenase (2-Methylacetoacetyl-CoA) | (2S,3S)-3-hydroxy-2-methylbutanoyl-CoA(4-) + NAD+ <-> 2-methylacetoacetyl-CoA(4-) + H+ + NADH | cytosol | 1.1.1.35 | (unknown gene and (SPB_RS10200 or SPB_RS10185 or SPB_RS10200)) or (SPB_RS10200 or SPB_RS10185 or SPB_RS10200) | -
Fatty-Acid- Coenzyme A Ligase (Tetradecanoate) | ATP + CoA + tetradecanoate (n-C14:0) -> AMP + Diphosphate + Tetradecanoyl-CoA (n-C14:0CoA) | cytosol | 6.2.1.3 | fadD | -
C160 Fatty Acid Activation | ATP + CoA + Hexadecanoate (n-C16:0) -> AMP + Palmitoyl-CoA (n-C16:0CoA) + Diphosphate | cytosol | 6.2.1.3 | fadD | -
Fatty-Acid- Coenzyme A Ligase (Hexadecenoate) | ATP + CoA + Hexadecenoate (n-C16:1) <-> AMP + Hexadecenoyl-CoA (n-C16:1CoA) + Diphosphate | cytosol | - | fadD | -
C180 Fatty Acid Activation | ATP + CoA + octadecanoate (n-C18:0) -> AMP + Diphosphate + Stearoyl-CoA (n-C18:0CoA) | cytosol | 6.2.1.3 | fadD | -
C181 Fatty Acid Activation | ATP + CoA + octadecenoate (n-C18:1) -> AMP + Octadecenoyl-CoA (n-C18:1CoA) + Diphosphate | cytosol | 6.2.1.3 | fadD | -
fatty-acid--CoA ligase (ANTEISO15) | ATP + CoA + Fatty acid (Anteiso-C15:0) <-> fa4coa,Anteiso-C15:0 CoA Anteisopentadecanoyl-CoA + AMP + Diphosphate | cytosol | 6.2.1.3 | fadD | -
fatty-acid--CoA ligase (ANTEISO17) | ATP + CoA + Fatty acid (Anteiso-C17:0) <-> fa12coa,Anteiso-C17:0 CoA Anteisoheptadecanoyl-CoA + AMP + Diphosphate | cytosol | 6.2.1.3 | fadD | -
fatty-acid--CoA ligase (ISO14) | ATP + CoA + Fatty acid (Iso-C14:0) <-> AMP + fa1coa,Iso-C14:0 CoA Isotetradecanoyl-CoA + Diphosphate | cytosol | 6.2.1.3 | fadD | -
fatty-acid--CoA ligase (ISO15) | ATP + CoA + Fatty acid (Iso-C15:0) <-> AMP + fa3coa,Iso-C15:0 CoA Isopentadecanoyl-CoA + Diphosphate | cytosol | 6.2.1.3 | fadD | -
fatty-acid--CoA ligase (ISO16) | ATP + CoA + Fatty acid (iso-C16:0) <-> AMP + fa6coa,Iso-C16:0 CoA Isohexadecanoyl-CoA + Diphosphate | cytosol | 6.2.1.3 | fadD | -
fatty-acid--CoA ligase (ISO17) | ATP + CoA + Fatty acid (Iso-C17:0) <-> AMP + fa11coa, Iso-C17:0 CoA Isoheptadecanoyl-CoA + Diphosphate | cytosol | 6.2.1.3 | fadD | -
3-hydroxyacyl-CoA dehydrogenase (acetoacetyl-CoA) | Acetoacetyl-CoA + H+ + NADH <-> (S)-3-hydroxybutanoyl-CoA(4-) + NAD+ | cytosol | 1.1.1.35 | (unknown gene and (SPB_RS10200 or SPB_RS10185 or SPB_RS10200)) or (SPB_RS10185 or SPB_RS10200 or SPB_RS10200) | -
3-hydroxyacyl-CoA dehydratase (3-hydroxybutanoyl-CoA) | (S)-3-hydroxybutanoyl-CoA(4-) <-> crotonoyl-CoA(4-) + H2O | cytosol | 4.2.1.17 | fabM | -
3-hydroxyacyl-CoA dehydrogenase (3-oxohexanoyl-CoA) | 3-Oxohexanoyl-CoA + H+ + NADH <-> (S)-3-Hydroxyhexanoyl-CoA + NAD+ | cytosol | 1.1.1.35 | (unknown gene and (SPB_RS10200 or SPB_RS10185 or SPB_RS10200)) or (SPB_RS10200 or SPB_RS10185 or SPB_RS10200) | -
3-hydroxyacyl-CoA dehydrogenase (3-oxooctanoyl-CoA) | 3-Oxooctanoyl-CoA + H+ + NADH <-> (S)-3-Hydroxyoctanoyl-CoA + NAD+ | cytosol | 1.1.1.35 | ((SPB_RS10200 or SPB_RS10185 or SPB_RS10200) and unknown gene) or (SPB_RS10200 or SPB_RS10200 or SPB_RS10185) | -
3-hydroxyacyl-CoA dehydratase (3-hydroxyoctanoyl-CoA) | (S)-3-Hydroxyoctanoyl-CoA <-> H2O + trans-Oct-2-enoyl-CoA | cytosol | 4.2.1.17 | fabM | -
3-hydroxyacyl-CoA dehydrogenase (3-oxodecanoyl-CoA) | 3-Oxodecanoyl-CoA + H+ + NADH <-> (S)-3-Hydroxydecanoyl-CoA + NAD+ | cytosol | 1.1.1.35 | ((SPB_RS10200 or SPB_RS10185 or SPB_RS10200) and unknown gene) or (SPB_RS10200 or SPB_RS10185 or SPB_RS10200) | -
3-hydroxyacyl-CoA dehydratase (3-hydroxydecanoyl-CoA) | (S)-3-Hydroxydecanoyl-CoA <-> trans-Dec-2-enoyl-CoA + H2O | cytosol | 4.2.1.17 | fabM | -
3-hydroxyacyl-CoA dehydrogenase (3-oxododecanoyl-CoA) | 3-Oxododecanoyl-CoA + H+ + NADH <-> (S)-3-Hydroxydodecanoyl-CoA + NAD+ | cytosol | 1.1.1.35 | (unknown gene and (SPB_RS10185 or SPB_RS10200 or SPB_RS10200)) or (SPB_RS10185 or SPB_RS10200 or SPB_RS10200) | -
3-hydroxyacyl-CoA dehydratase (3-hydroxydodecanoyl-CoA) | (S)-3-Hydroxydodecanoyl-CoA <-> trans-Dodec-2-enoyl-CoA + H2O | cytosol | 4.2.1.17 | fabM | -
3-hydroxyacyl-CoA dehydrogenase (3-oxotetradecanoyl-CoA) | 3-Oxotetradecanoyl-CoA + H+ + NADH <-> (S)-3-Hydroxytetradecanoyl-CoA + NAD+ | cytosol | 1.1.1.35 | ((SPB_RS10185 or SPB_RS10200 or SPB_RS10200) and unknown gene) or (SPB_RS10200 or SPB_RS10185 or SPB_RS10200) | -
3-hydroxyacyl-CoA dehydratase (3-hydroxytetradecanoyl-CoA) | (S)-3-Hydroxytetradecanoyl-CoA <-> H2O + trans-Tetradec-2-enoyl-CoA | cytosol | 4.2.1.17 | fabM | -
3-hydroxyacyl-CoA dehydrogenase (3-oxohexadecanoyl-CoA) | 3-oxopalmitoyl-CoA(4-) + H+ + NADH <-> (S)-3-Hydroxyhexadecanoyl-CoA + NAD+ | cytosol | 1.1.1.35 | ((SPB_RS10200 or SPB_RS10200 or SPB_RS10185) and unknown gene) or (SPB_RS10200 or SPB_RS10185 or SPB_RS10200) | -
3-hydroxyacyl-CoA dehydratase (3-hydroxyhexadecanoyl-CoA) | (S)-3-Hydroxyhexadecanoyl-CoA <-> H2O + trans-Hexadec-2-enoyl-CoA | cytosol | 4.2.1.17 | fabM | -
3-hydroxyadipyl-CoA dehydrogenase (NADH) | (3S)-3-Hydroxyadipyl-CoA + NAD+ -> H+ + NADH + 3-Oxoadipyl-CoA | cytosol | 1.1.1.35 | ((SPB_RS10200 or SPB_RS10185 or SPB_RS10200) and unknown gene) or (SPB_RS10200 or SPB_RS10200 or SPB_RS10185) | -
beta-ketoacyl-ACP synthase | Acetyl-ACP + H+ + Malonyl-[acyl-carrier protein] -> acyl carrier protein + Acetoacetyl-ACP + CO2 | cytosol | 2.3.1.41 | SPB_RS05975 and fabF | -
3-oxoacyl-[acyl-carrier-protein] reductase (n-C4:0) | Acetoacetyl-ACP + H+ + NADPH <-> (3R)-3-Hydroxyacyl-[acyl-carrier protein] + NADP+ | cytosol | 1.1.1.100 | fabG | -

Genes: fabG, fabF, SPB_RS05975, fabM, fadD, SPB_RS10200, SPB_RS10185

Subsystem: Fatty acid synthesis